One subsystem of L_lactis_310 (DriesClose/Validation-PaRMMoSaHN), a genome-scale metabolic model of an organism or community that the file does not name: 20 reactions and 5 genes.

1. Ethanol:NAD+ oxidoreductase, EC 1.1.1.1
   NAD + Ethanol <-> H+ + NADH + Acetaldehyde  (cytosol)
   Genes: MAHDIM_12250

2. acetaldehyde:NAD+ oxidoreductase (CoA-acetylating), EC 1.2.1.10
   NAD + CoA + Acetaldehyde <-> H+ + NADH + Acetyl-CoA  (cytosol)
   Genes: MAHDIM_12250

3. pyruvate ferredoxin oxidoreductase, EC 1.2.7.1
   H+ + CO2 + Acetyl-CoA + 2 Reducedferredoxin <-> Pyruvate + CoA + 2 Oxidizedferredoxin  (cytosol)

4. Glycerol:NAD+ oxidoreductase, EC 1.1.1.1
   NAD + Glycerol <-> H+ + NADH + D-Glyceraldehyde  (cytosol)
   Genes: MAHDIM_01965 or MAHDIM_02315 or MAHDIM_10890 or MAHDIM_12250

5. butanal:NAD+ oxidoreductase (CoA-acylating), EC 1.2.1.10
   NAD + CoA + Butanal <-> H+ + NADH + Butyryl-CoA  (cytosol)
   Genes: MAHDIM_12250

6. Retinol:NAD+ oxidoreductase, EC 1.1.1.1
   NAD + Retinol <-> H+ + NADH + Retinal  (cytosol)
   Genes: MAHDIM_00735 or MAHDIM_12250

7. Propane-1,3-diol:NAD+ 1-oxidoreductase, EC 1.1.1.1
   H+ + NADH + Propanal <-> NAD + Optal  (cytosol)
   Genes: MAHDIM_12250

8. Phenylethylalcohol:NAD+ oxidoreductase, EC 1.1.1.1
   NAD + 2-phenylethanol <-> H+ + NADH + alpha-Tolualdehyde  (cytosol)
   Genes: MAHDIM_12250

9. 4-Hydroxyphenylethanol:NAD+ oxidoreductase, EC 1.1.1.1
   NAD + Tyrosol <-> H+ + NADH + 4-Hydroxyphenylacetaldehyde  (cytosol)
   Genes: MAHDIM_12250

10. rxn03282, EC 1.1.1.1
   NAD + 5beta-Cholestane-3alpha,7alpha,26-triol <-> H+ + NADH + 3alpha,7alpha-Dihydroxy-5beta-cholestan-26-al  (cytosol)
   Genes: MAHDIM_12250

11. 3,4-Dihydroxyphenylethyleneglycol:NAD+ oxidoreductase, EC 1.1.1.1
   NAD + 3,4-Dihydroxyphenylethyleneglycol <-> H+ + NADH + 3,4-Dihydroxymandelaldehyde  (cytosol)
   Genes: MAHDIM_12250

12. 3-Methylbutanol:NAD(P) oxidoreductase, EC 1.1.1.1
   NAD + Isoamyl alcohol <-> H+ + NADH + 3-Methylbutanal  (cytosol)
   Genes: MAHDIM_12250

13. 1-hydroxymethylnaphthalene:NAD+ oxidoreductase, EC 1.1.1.1
   NAD + 1-Naphthalenemethanol <-> H+ + NADH + 1-Naphthaldehyde  (cytosol)
   Genes: MAHDIM_12250

14. (2-naphthyl)methanol:NAD+ oxidoreductase, EC 1.1.1.1
   NAD + (2-Naphthyl)methanol <-> H+ + NADH + 2-Naphthaldehyde  (cytosol)
   Genes: MAHDIM_12250

15. Trichloroethanol:NAD+ oxidoreductase, EC 1.1.1.1
   H+ + NADH + Chloral hydrate -> H2O + NAD + Trichloroethanol  (cytosol)
   Genes: MAHDIM_12250

16. alcophosphamide:NAD+ oxidoreductase, EC 1.1.1.1
   H+ + NADH + Aldophosphamide <-> NAD + Alcophosphamide  (cytosol)
   Genes: MAHDIM_12250

17. 2-phenyl-1,3-propanediol monocarbamate:NAD+ oxidoreductase, EC 1.1.1.1
   NAD + 2-Phenyl-1,3-propanediol monocarbamate <-> H+ + NADH + 3-Carbamoyl-2-phenylpropionaldehyde  (cytosol)
   Genes: MAHDIM_12250

18. 4-hydroxy-5-phenyltetrahydro-1,3-oxazin-2-one:NAD+ oxidoreductase, EC 1.1.1.1
   NAD + 4-Hydroxy-5-phenyltetrahydro-1,3-oxazin-2-one <-> H+ + NADH + 5-Phenyl-1,3-oxazinane-2,4-dione  (cytosol)
   Genes: MAHDIM_12250

19. trans-3-Chloro-2-propene-1-ol:NAD+ oxidoreductase, EC 1.1.1.1
   NAD + trans-3-Chloro-2-propene-1-ol <-> H+ + NADH + 3-Chloroallyl aldehyde  (cytosol)
   Genes: MAHDIM_12250

20. cis-3-Chloro-2-propene-1-ol:NAD+ oxidoreductase, EC 1.1.1.1
   NAD + cis-3-Chloro-2-propene-1-ol <-> H+ + NADH + cis-3-Chloroallyl aldehyde  (cytosol)
   Genes: MAHDIM_12250

Subsystem: pyruvate fermentation to ethanol III